One subsystem of output_pathwaytools_CFT073 (PaulineGHG/aucomana), a genome-scale metabolic model of an organism or community that the file does not name: 7 reactions and 7 genes.

1. 1-deoxy-D-xylulose 5-phosphate synthase
   H+ + pyruvate + D-glyceraldehyde 3-phosphate → 1-deoxy-D-xylulose 5-phosphate + CO2  (cytosol)
   Genes: c0531

2. Pyridoxal phosphate biosynthetic protein pdxJ
   1-deoxy-D-xylulose 5-phosphate + 3-amino-1-hydroxyacetone 1-phosphate → H+ + pyridoxine 5'-phosphate + phosphate + 2 H2O  (cytosol)
   Genes: c3088

3. Pyridoxamine 5'-phosphate oxidase
   dioxygen + pyridoxine 5'-phosphate → hydrogen peroxide + pyridoxal 5'-phosphate  (cytosol)
   Genes: c2030

4. D-erythrose 4-phosphate dehydrogenase
   D-erythrose 4-phosphate + NAD+ + H2O → 4-phospho-D-erythronate + NADH + 2 H+  (cytosol)
   Genes: c3505

5. Erythronate-4-phosphate dehydrogenase
   NAD+ + 4-phospho-D-erythronate → H+ + (3R)-3-hydroxy-2-oxo-4 phosphooxybutanoate + NADH  (cytosol)
   Genes: c2865

6. Phosphoserine aminotransferase
   4-phosphooxy-L-threonine + 2-oxoglutarate ⇌ (3R)-3-hydroxy-2-oxo-4 phosphooxybutanoate + L-glutamate  (cytosol)
   Genes: c1045

7. 4-hydroxythreonine-4-phosphate dehydrogenase
   4-phosphooxy-L-threonine + NAD+ → 3-amino-1-hydroxyacetone 1-phosphate + CO2 + NADH  (cytosol)
   Genes: c0065

Subsystem: pyridoxal 5'-phosphate biosynthesis I